Lactobacillus rhamnosus strain Lr140 (Tjmoutinho/Lactobacillus): Sphingolipid metabolism
Organism: Lacticaseibacillus rhamnosus
4 reactions and 6 genes.
The model file names no subsystems; reactions are grouped by the subsystem or pathway that their identifiers have in BiGG, VMH, KEGG or MetaCyc, so a group may be only a fragment of its pathway.

1. beta-D-Galactosyl-1,4-beta-D-glucosylceramide galactohydrolase, EC 3.2.1.23
   H2O + LacCer <=> Galactose + Glucocerebroside  (cytosol)
   Genes: 47715__SBML_DOT\SBML_DOT__peg_._710 or 47715__SBML_DOT\SBML_DOT__peg_._947

2. beta-D-Galactosyl-1,4-beta-D-glucosylceramide galactohydrolase, EC 3.2.1.23
   H2O + LacCer <=> beta D-Galactose + Glucocerebroside  (cytosol)
   Genes: 47715__SBML_DOT\SBML_DOT__peg_._710 or 47715__SBML_DOT\SBML_DOT__peg_._947

3. Sphingomyelin cholinephosphohydrolase, EC 3.1.4.12
   H2O + Sphingomyelin <=> H+ + Ceramide + Phosphocholine  (cytosol)
   Genes: 47715__SBML_DOT\SBML_DOT__peg_._3714

4. Acylneuraminyl hydrolase, EC 3.2.1.18
   Neu5Ac + Cerebroside <=> H2O + GM4  (cytosol)
   Genes: 47715__SBML_DOT\SBML_DOT__peg_._2085 or 47715__SBML_DOT\SBML_DOT__peg_._2328 or 47715__SBML_DOT\SBML_DOT__peg_._3251

Genes: 47715__SBML_DOT\SBML_DOT__peg_._710, 47715__SBML_DOT\SBML_DOT__peg_._947, 47715__SBML_DOT\SBML_DOT__peg_._3714, 47715__SBML_DOT\SBML_DOT__peg_._2085, 47715__SBML_DOT\SBML_DOT__peg_._2328, 47715__SBML_DOT\SBML_DOT__peg_._3251